905011.0 (lanl/friendlyNets): Valine, leucine and isoleucine degradation
Organism: uncultured Anaerotruncus sp.
4 reactions and 2 genes.
The model file names no subsystems; reactions are grouped by the subsystem or pathway that their identifiers have in BiGG, VMH, KEGG or MetaCyc, so a group may be only a fragment of its pathway.

reaction | equation | compartment | EC | gene rule | PMID
rxn01355_c0: Propanoyl-CoA:carbon-dioxide ligase (ADP-forming) | Propionyl-CoA + ATP + H2CO3 -> D-methylmalonyl-CoA + ADP + Phosphate + H+ | cytosol | 6.4.1.3 | SCJ38007.1 | -
rxn01575_c0: L-Isoleucine:2-oxoglutarate aminotransferase | 2-Oxoglutarate + L-Isoleucine <-> 3MOP + L-Glutamate | cytosol | 2.6.1.42 | SCJ90850.1 | -
rxn00903_c0: L-Valine:2-oxoglutarate aminotransferase | L-Valine + 2-Oxoglutarate <-> L-Glutamate + 3-Methyl-2-oxobutanoate | cytosol | 2.6.1.42, 2.6.1.6 | SCJ90850.1 | -
rxn00806_c0: L-Leucine:2-oxoglutarate aminotransferase | 2-Oxoglutarate + L-Leucine <-> 4MOP + L-Glutamate | cytosol | 2.6.1.42, 2.6.1.6, 2.6.1.67 | SCJ90850.1 | -